Pyrimidine metabolism in Clostridium botulinum (strain ATCC 19397 / Type A)
Subsystem of Path2Models BMID000000142037, a genome-scale metabolic model of Clostridium botulinum (strain ATCC 19397 / Type A). It holds 81 reactions and 82 genes.
The model assigns no subsystems; reactions are grouped by the KEGG pathway of their KEGG reaction, so a group may be only a fragment of its pathway. Arrows are two-way because the pipeline did not curate directions.

- UDP + ADP ⇌ ATP + UMP(2-) in the intracellular. ATP:UMP phosphotransferase (EC 2.7.4.14, 2.7.4.22, 2.7.4.25, 2.7.4.4), encoded by CLB_2297 or CLB_1743 or MetaCyc_GH1E_2272_MONOMER or MetaCyc_GH1E_1720_MONOMER. KEGG R00158.
- uracil + 5-phosphoribosyl diphosphate ⇌ diphosphate(3-) + UMP(2-) in the intracellular. UMP:diphosphate phospho-alpha-D-ribosyltransferase (EC 2.4.2.9), encoded by CLB_0181 or CLB_1502 or CLB_2764 or MetaCyc_GH1E_171_MONOMER or MetaCyc_GH1E_1481_MONOMER or MetaCyc_GH1E_2733_MONOMER. KEGG R00966.
- orotate + 5-phosphoribosyl diphosphate ⇌ diphosphate(3-) + orotidine 5'-phosphate(3-) in the intracellular. Orotidine-5'-phosphate:diphosphate phospho-alpha-D-ribosyl-transferase (EC 2.4.2.10), encoded by CLB_3272 or MetaCyc_GH1E_3238_MONOMER. KEGG R01870.
- H(+) + orotidine 5'-phosphate(3-) ⇌ CO(2) + UMP(2-) in the intracellular. orotidine-5'-phosphate carboxy-lyase (UMP-forming) (EC 4.1.1.23), encoded by CLB_3275 or MetaCyc_GH1E_3241_MONOMER. KEGG R00965.
- 2 H(+) + H2O + N-carbamoyl-beta-alaninate ⇌ CO(2) + beta-alanine zwitterion + NH4(+) in the intracellular. N-Carbamoyl-beta-alanine amidohydrolase (EC 3.5.1.6), no gene assigned. KEGG R00905.
- 2 H(+) + CTP(3-) + ADP + phosphate ⇌ UTP (3-) + NH4(+) + ATP in the intracellular. UTP:ammonia ligase (ADP-forming) (EC 6.3.4.2), encoded by CLB_0168. KEGG R00571.
- H(+) + H2O + cytidine ⇌ NH4(+) + uridine in the intracellular. Cytidine aminohydrolase (EC 3.5.4.5), encoded by CLB_2910 or MetaCyc_GH1E_38_MONOMER or MetaCyc_GH1E_172_MONOMER or MetaCyc_GH1E_284_MONOMER or MetaCyc_GH1E_2876_MONOMER. KEGG R01878.
- H(+) + H2O + cytosine ⇌ NH4(+) + uracil in the intracellular. Cytosine aminohydrolase (EC 3.5.4.1), encoded by CLB_2010 or MetaCyc_GH1E_1987_MONOMER. KEGG R00974.
- H(+) + H2O + dCMP(2-) ⇌ NH4(+) + dUMP in the intracellular. dCMP aminohydrolase (EC 3.5.4.12, 3.5.4.14), encoded by CLB_0182 or MetaCyc_GH1E_38_MONOMER or MetaCyc_GH1E_172_MONOMER or MetaCyc_GH1E_284_MONOMER. KEGG R01663.
- H(+) + (6R)-5,10-methylenetetrahydrofolate + dUMP + NADPH ⇌ dTMP + NADP(+) + (6S)-5,6,7,8-tetrahydrofolate in the intracellular. 5,10-methylenetetrahydrofolate,NADPH:dUMP C-methyltransferase (EC 2.1.1.148), encoded by CLB_3559 or MetaCyc_GH1E_3524_MONOMER. KEGG R06613.
- (6R)-5,10-methylenetetrahydrofolate + dUMP ⇌ dTMP + dihydrofolate(2-) in the intracellular. 5,10-Methylenetetrahydrofolate:dUMP C-methyltransferase (EC 2.1.1.45), encoded by CLB_0810 or MetaCyc_GH1E_794_MONOMER. KEGG R02101.
- dTDP + ADP ⇌ dTMP + ATP in the intracellular. ATP:dTMP phosphotransferase (EC 2.7.4.12, 2.7.4.9), encoded by CLB_0090 or MetaCyc_GH1E_80_MONOMER. KEGG R02094.
- H2O + dTMP ⇌ thymidine + phosphate in the intracellular. Thymidylate 5'-phosphohydrolase (EC 3.1.3.35, 3.1.3.5), encoded by CLB_0274. KEGG R01569.
- H(+) + dTMP + ADP ⇌ ATP + thymidine in the intracellular. ATP:thymidine 5'-phosphotransferase (EC 2.7.1.21), encoded by CLB_0172 or MetaCyc_GH1E_162_MONOMER. KEGG R01567.
- thymidine + phosphate ⇌ thymine + 2-deoxy-alpha-D-ribose 1-phosphate(2-) in the intracellular. thymidine:phosphate deoxy-alpha-D-ribosyltransferase (EC 2.4.2.2, 2.4.2.4), encoded by MetaCyc_GH1E_1776_MONOMER. KEGG R01570.
- 2'-deoxyuridine + phosphate ⇌ uracil + 2-deoxy-alpha-D-ribose 1-phosphate(2-) in the intracellular. deoxyuridine:orthophosphate 2-deoxy-D-ribosyltransferase (EC 2.4.2.1, 2.4.2.2, 2.4.2.23, 2.4.2.4), encoded by CLB_1800 or MetaCyc_GH1E_1776_MONOMER. KEGG R02484.
- H2O + pseudouridine 5'-phosphate(2-) ⇌ uracil + D-ribose 5-phosphate in the intracellular. uracil hydro-lyase (adding D-ribose 5-phosphate;pseudouridine-5'-phosphate-forming) (EC 3.2.-.-, 4.2.1.70), encoded by CLB_1200. KEGG R01055.
- uridine + phosphate ⇌ uracil + alpha-D-ribose 1-phosphate(2-) in the intracellular. Uridine:phosphate alpha-D-ribosyltransferase (EC 2.4.2.2, 2.4.2.3), encoded by MetaCyc_GH1E_1776_MONOMER. KEGG R01876.
- cytidine + phosphate ⇌ alpha-D-ribose 1-phosphate(2-) + cytosine in the intracellular. Cytidine:orthophosphate alpha-D-ribosyltransferase (EC 2.4.2.2), encoded by CLB_1799. KEGG R02296.
- H2O + cytidine ⇌ beta-D-ribose + cytosine in the intracellular. Cytidine ribohydrolase (EC 3.2.2.1, 3.2.2.3, 3.2.2.8), encoded by CLB_1799. KEGG R02137.
- H(+) + NADH(2-) + uracil ⇌ 5,6-dihydrouracil + NAD(+) in the intracellular. 5,6-Dihydrouracil:NAD+ oxidoreductase (EC 1.3.1.1), encoded by MetaCyc_GH1E_2731_MONOMER. KEGG R00977.
- H2O + 5,6-dihydrouracil ⇌ H(+) + N-carbamoyl-beta-alaninate in the intracellular. 5,6-Dihydrouracil amidohydrolase (EC 3.5.2.2), encoded by CLB_2850 or MetaCyc_GH1E_2817_MONOMER. KEGG R02269.
- H(+) + uracil + NADPH ⇌ NADP(+) + 5,6-dihydrouracil in the intracellular. 5,6-Dihydrouracil:NADP+ oxidoreductase (EC 1.3.1.1, 1.3.1.2), no gene assigned. KEGG R00978.
- H(+) + thioredoxin disulfide + NADPH ⇌ thioredoxin + NADP(+) in the intracellular. NADPH:oxidized-thioredoxin oxidoreductase (EC 1.6.4.5, 1.8.1.9), encoded by CLB_1282 or CLB_1287 or CLB_3489 or MetaCyc_GH1E_1263_MONOMER or MetaCyc_GH1E_1267_MONOMER. KEGG R02016.
- H(+) + thymine + NADPH ⇌ NADP(+) + 5,6-dihydrothymine in the intracellular. 5,6-Dihydrothymine:NADP+ oxidoreductase (EC 1.3.1.2), encoded by MetaCyc_GH1E_2731_MONOMER. KEGG R01415.
- H2O + 5,6-dihydrothymine ⇌ H(+) + 3-ureido-isobutyrate in the intracellular. 5,6-Dihydrothymine amidohydrolase (EC 3.5.2.2), encoded by CLB_2850 or MetaCyc_GH1E_2817_MONOMER. KEGG R03055.
- H(+) + NADH(2-) + thymine ⇌ 5,6-dihydrothymine + NAD(+) in the intracellular. 5,6-Dihydrothymine:NAD+ oxidoreductase (EC 1.3.1.1), encoded by MetaCyc_GH1E_2731_MONOMER. KEGG R01414.
- H(+) + NADH(2-) + orotate ⇌ (S)-dihydroorotate + NAD(+) in the intracellular. (S)-dihydroorotate:NAD+ oxidoreductase (EC 1.3.1.14, 1.3.3.2, 1.3.99.11), encoded by CLB_3273 or MetaCyc_GH1E_3240_MONOMER. KEGG R01869.
- H2O + (S)-dihydroorotate ⇌ H(+) + N-carbamoyl-L-aspartate(2-) in the intracellular. (S)-dihydroorotate amidohydrolase (EC 3.5.2.3), encoded by CLB_3276 or MetaCyc_GH1E_3242_MONOMER. KEGG R01993.
- H(+) + N-carbamoyl-L-aspartate(2-) + phosphate ⇌ carbamoyl phosphate(2-) + L-aspartate(1-) in the intracellular. carbamoyl-phosphate:L-aspartate carbamoyltransferase (EC 2.1.3.2), encoded by CLB_3277 or CLB_3278 or MetaCyc_GH1E_2816_MONOMER or MetaCyc_GH1E_3243_MONOMER or MetaCyc_GH1E_3244_MONOMER. KEGG R01397.
- H2O + 2 ATP + L-glutamine zwitterion + bicarbonate ⇌ 2 H(+) + carbamoyl phosphate(2-) + 2 ADP + L-glutamate + phosphate in the intracellular. hydrogen-carbonate:L-glutamine amido-ligase (ADP-forming, carbamate-phosphorylating) (EC 6.3.5.5), encoded by CLB_2664. KEGG R00575.
- 2 H(+) + CTP(3-) + ADP + L-glutamate + phosphate ⇌ UTP (3-) + H2O + ATP + L-glutamine zwitterion in the intracellular. UTP:L-glutamine amido-ligase (ADP-forming) (EC 6.3.4.2), encoded by CLB_0168 or MetaCyc_GH1E_158_MONOMER. KEGG R00573.
- diphosphate(3-) + A 3'-phosphopolynucleotide ⇌ UTP (3-) + A 3'-phosphopolynucleotide in the intracellular. UTP:RNA uridylyltransferase (EC 2.7.7.48, 2.7.7.52, 2.7.7.6), encoded by CLB_2386 or CLB_3508 or CLB_3544 or CLB_3545. KEGG R00443.
- UDP + A 3'-phosphopolynucleotide ⇌ A 3'-phosphopolynucleotide + phosphate in the intracellular. polyribonucleotide:phosphate uridylyltransferase (EC 2.7.7.8), encoded by CLB_2276. KEGG R00438.
- A 3'-phosphopolynucleotide + CTP(3-) ⇌ diphosphate(3-) + A 3'-phosphopolynucleotide in the intracellular. CTP:RNA cytidylyltransferase (DNA-directed) (EC 2.7.7.48, 2.7.7.6), encoded by CLB_2386 or CLB_3508 or CLB_3544 or CLB_3545. KEGG R00442.
- CDP + A 3'-phosphopolynucleotide ⇌ A 3'-phosphopolynucleotide + phosphate in the intracellular. polyribonucleotide:phosphate cytidylyltransferase (EC 2.7.7.8), encoded by CLB_2276. KEGG R00440.
- diphosphate(3-) + DNA ⇌ dCTP(3-) + DNA in the intracellular. Deoxycytidine triphosphate:DNA deoxynucleotidyltransferase (DNA-directed) (EC 2.7.7.7), encoded by CLB_0002 or CLB_0042 or CLB_0092 or CLB_0299 or CLB_2287 or CLB_2932 or CLB_3039 or CLB_3430. KEGG R00377.
- 2 H(+) + dCDP + UMP(2-) ⇌ uridine + dCTP(3-) in the intracellular. dCTP:uridine 5'-phosphotransferase (EC 2.7.1.48), encoded by CLB_0237 or CLB_2495. KEGG R02327.
- 2 H(+) + CMP + dCDP ⇌ cytidine + dCTP(3-) in the intracellular. dCTP:cytidine 5'-phosphotransferase (EC 2.7.1.48), encoded by CLB_0237 or CLB_2495. KEGG R02371.
- H(+) + CMP + ADP ⇌ ATP + cytidine in the intracellular. ATP:cytidine 5'-phosphotransferase (EC 2.7.1.-, 2.7.1.48, 2.7.1.76), encoded by CLB_0237 or CLB_2495. KEGG R00513.
- 2 H(+) + UDP + CMP ⇌ UTP (3-) + cytidine in the intracellular. UTP:cytidine 5'-phosphotransferase (EC 2.7.1.48), encoded by CLB_0237 or CLB_2495. KEGG R00516.
- H(+) + cytidine + GTP ⇌ H(+) + GDP(2-) + CMP in the intracellular. GTP:cytidine 5'-phosphotransferase (EC 2.7.1.-, 2.7.1.48), encoded by CLB_0237 or CLB_2495. KEGG R00517.
- H(+) + uridine + GTP ⇌ H(+) + GDP(2-) + UMP(2-) in the intracellular. GTP:uridine 5'-phosphotransferase (EC 2.7.1.48), encoded by CLB_0237 or CLB_2495 or MetaCyc_GH1E_226_MONOMER or MetaCyc_GH1E_2464_MONOMER. KEGG R00968.
- H(+) + ADP + UMP(2-) ⇌ uridine + ATP in the intracellular. ATP:uridine 5'-phosphotransferase (EC 2.7.1.48), encoded by CLB_0237 or CLB_2495 or MetaCyc_GH1E_226_MONOMER or MetaCyc_GH1E_2464_MONOMER. KEGG R00964.
- 2 H(+) + UDP + UMP(2-) ⇌ UTP (3-) + uridine in the intracellular. UTP:uridine 5'-phosphotransferase (EC 2.7.1.48), encoded by CLB_0237 or CLB_2495. KEGG R00967.
- 2 H(+) + UMP(2-) + IDP ⇌ uridine + ITP(3-) in the intracellular. ITP:uridine 5'-phosphotransferase (EC 2.7.1.48), encoded by CLB_0237 or CLB_2495. KEGG R00970.
- 2 H(+) + CMP + IDP ⇌ cytidine + ITP(3-) in the intracellular. ITP:cytidine 5'-phosphotransferase (EC 2.7.1.48), encoded by CLB_0237 or CLB_2495. KEGG R00962.
- H(+) + CMP + dADP ⇌ dATP + cytidine in the intracellular. dATP:cytidine 5'-phosphotransferase (EC 2.7.1.48), encoded by CLB_0237 or CLB_2495. KEGG R01548.
- 2 H(+) + CMP + dGDP ⇌ cytidine + dGTP(3-) in the intracellular. dGTP:cytidine 5'-phosphotransferase (EC 2.7.1.48), encoded by CLB_0237 or CLB_2495. KEGG R02091.
- 2 H(+) + dTDP + CMP ⇌ cytidine + dTTP(3-) in the intracellular. dTTP:cytidine 5'-phosphotransferase (EC 2.7.1.48), encoded by CLB_0237 or CLB_2495. KEGG R02096.
- 2 H(+) + CMP + dUDP ⇌ cytidine + dUTP(3-) in the intracellular. dUTP:cytidine 5'-phosphotransferase (EC 2.7.1.48), encoded by CLB_0237 or CLB_2495. KEGG R02372.
- H2O + CMP ⇌ cytidine + phosphate in the intracellular. Cytidine-5'-monophosphate phosphohydrolase (EC 3.1.3.1, 3.1.3.2, 3.1.3.5), encoded by CLB_0274. KEGG R00511.
- 2 H(+) + dUDP + UMP(2-) ⇌ uridine + dUTP(3-) in the intracellular. dUTP:uridine 5'-phosphotransferase (EC 2.7.1.48), encoded by CLB_0237 or CLB_2495. KEGG R02332.
- thioredoxin disulfide + H2O + dUTP(3-) ⇌ UTP (3-) + thioredoxin in the intracellular. 2'-Deoxyuridine 5'-triphosphate:oxydized-thioredoxin 2'-oxidoreductase (EC 1.17.4.2), encoded by CLB_0129. KEGG R02023.
- thioredoxin + UDP ⇌ thioredoxin disulfide + H2O + dUDP in the intracellular. 2'-Deoxyuridine 5'-diphosphate:oxidized-thioredoxin 2'-oxidoreductase (EC 1.17.4.1), encoded by CLB_2756 or CLB_2757 or MetaCyc_GH1E_2725_MONOMER or MetaCyc_GH1E_2726_MONOMER. KEGG R02018.
- dUDP + ADP ⇌ dUMP + ATP in the intracellular. ATP:dUMP phosphotransferase (EC 2.7.4.14, 2.7.4.22, 2.7.4.25, 2.7.4.4, 2.7.4.9, 2.7.4.-), encoded by CLB_0090. KEGG R02098.
- H2O + dUTP(3-) ⇌ H(+) + diphosphate(3-) + dUMP in the intracellular. dUTP nucleotidohydrolase (EC 3.6.1.19, 3.6.1.23), encoded by CLB_1264 or CLB_3318 or MetaCyc_GH1E_1245_MONOMER. KEGG R02100.
- H(+) + dUMP + ADP ⇌ ATP + 2'-deoxyuridine in the intracellular. ATP:deoxyuridine 5'-phosphotransferase (EC 2.7.1.21, 2.7.1.76), encoded by CLB_0172 or MetaCyc_GH1E_162_MONOMER. KEGG R02099.
- H(+) + H2O + 2'-deoxycytidine ⇌ NH4(+) + 2'-deoxyuridine in the intracellular. Deoxycytidine aminohydrolase (EC 3.5.4.14, 3.5.4.5), encoded by CLB_2910. KEGG R02485.
- H(+) + H2O + 5-methylcytosine ⇌ NH4(+) + thymine in the intracellular. 5-Methylcytosine aminohydrolase (EC 3.5.4.1), encoded by CLB_2010. KEGG R01411.
- H(+) + H2O + dCTP(3-) ⇌ NH4(+) + dUTP(3-) in the intracellular. dCTP aminohydrolase (EC 3.5.4.13, 3.5.4.14), no gene assigned. KEGG R02325.
- H(+) + ATP + dUDP ⇌ dUTP(3-) + ADP in the intracellular. ATP:dUDP phosphotransferase (EC 2.7.4.6), no gene assigned. KEGG R02331.
- diphosphate(3-) + DNA ⇌ dTTP(3-) + DNA in the intracellular. deoxythymidine triphosphate:DNA deoxynucleotidyltransferase (DNA-directed) (EC 2.7.7.7), encoded by CLB_0002 or CLB_0042 or CLB_0092 or CLB_0299 or CLB_2287 or CLB_2932 or CLB_3039 or CLB_3430. KEGG R00378.
- 2 H(+) + dTDP + UMP(2-) ⇌ uridine + dTTP(3-) in the intracellular. dTTP:uridine 5'-phosphotransferase (EC 2.7.1.48), encoded by CLB_0237 or CLB_2495. KEGG R02097.
- H(+) + dTDP + ATP ⇌ dTTP(3-) + ADP in the intracellular. ATP:dTDP phosphotransferase (EC 2.7.4.6), no gene assigned. KEGG R02093.
- H(+) + dADP + UMP(2-) ⇌ dATP + uridine in the intracellular. dATP:uridine 5'-phosphotransferase (EC 2.7.1.48), encoded by CLB_0237 or CLB_2495. KEGG R01549.
- 2 H(+) + dGDP + UMP(2-) ⇌ uridine + dGTP(3-) in the intracellular. dGTP:uridine 5'-phosphotransferase (EC 2.7.1.48), encoded by CLB_0237 or CLB_2495. KEGG R01880.
- H2O + UMP(2-) ⇌ uridine + phosphate in the intracellular. Uridine 5'-monophosphate phosphohydrolase (EC 3.1.3.1, 3.1.3.2, 3.1.3.25, 3.1.3.31, 3.1.3.5, 3.1.4.16), encoded by CLB_0274. KEGG R00963.
- H(+) + diphosphate(3-) + UMP(2-) ⇌ UTP (3-) + H2O in the intracellular. Uridine triphosphate pyrophosphohydrolase (EC 3.1.3.31, 3.1.4.1, 3.6.1.19, 3.6.1.23, 3.6.1.8, 3.6.1.9), encoded by CLB_3318. KEGG R00662.
- H(+) + UDP + ATP ⇌ UTP (3-) + ADP in the intracellular. ATP:UDP phosphotransferase (EC 2.7.4.6), no gene assigned. KEGG R00156.
- thioredoxin + CTP(3-) ⇌ thioredoxin disulfide + H2O + dCTP(3-) in the intracellular. 2'-Deoxyuridine 5'-triphosphate:oxydized-thioredoxin 2'-oxidoreductase (EC 1.17.4.2), encoded by CLB_0129. KEGG R02022.
- H(+) + ATP + dCDP ⇌ dCTP(3-) + ADP in the intracellular. ATP:dCDP phosphotransferase (EC 2.7.4.6), no gene assigned. KEGG R02326.
- thioredoxin + CDP ⇌ thioredoxin disulfide + H2O + dCDP in the intracellular. 2'-Deoxycytidine diphosphate:oxidized-thioredoxin 2'-oxidoreductase (EC 1.17.4.1), encoded by CLB_2756 or CLB_2757. KEGG R02024.
- dCDP + ADP ⇌ dCMP(2-) + ATP in the intracellular. ATP:dCMP phosphotransferase (EC 2.7.4.14, 2.7.4.25, 2.7.4.-), encoded by CLB_1743 or MetaCyc_GH1E_1720_MONOMER. KEGG R01665.
- H2O + dCMP(2-) ⇌ 2'-deoxycytidine + phosphate in the intracellular. 2'-Deoxycytidine 5'-monophosphate phosphohydrolase (EC 3.1.3.-, 3.1.3.5), encoded by CLB_0274. KEGG R01664.
- H2O + dCDP ⇌ H(+) + dCMP(2-) + phosphate in the intracellular. dCDP nucleotidohydrolase (EC 3.6.1.12, 3.6.1.15, 3.6.1.19, 3.6.1.6, 3.6.1.9), encoded by CLB_1743. KEGG R01667.
- orotate + succinate(2-) ⇌ (S)-dihydroorotate + fumarate(2-) in the intracellular. (S)-dihydroorotate:fumarate oxidoreductase (EC 1.3.98.1), encoded by CLB_3273 or MetaCyc_GH1E_3239_MONOMER. KEGG R01867.
- orotate + a quinol ⇌ a quinone + (S)-dihydroorotate in the intracellular. (S)-dihydroorotate:quinone oxidoreductase (EC 1.3.5.2), encoded by CLB_3273. KEGG R01868.
- CDP + ADP ⇌ ATP + CMP in the intracellular. ATP:CMP phosphotransferase (EC 2.7.4.14, 2.7.4.25, 2.7.4.3), encoded by CLB_1743 or MetaCyc_GH1E_1720_MONOMER. KEGG R00512.
- H(+) + pseudouridine 5'-phosphate(2-) + ADP ⇌ ATP + pseudouridine in the intracellular. ATP:pseudouridine 5'-phosphotransferase (EC 2.7.1.83), encoded by CLB_1199. KEGG R03315.
- H(+) + CDP + ATP ⇌ CTP(3-) + ADP in the intracellular. ATP:CDP phosphotransferase (EC 2.7.4.3, 2.7.4.6), no gene assigned. KEGG R00570.

Genes: CLB_2756, CLB_2757, MetaCyc_GH1E_2725_MONOMER, MetaCyc_GH1E_2726_MONOMER, CLB_2297, CLB_1743, MetaCyc_GH1E_2272_MONOMER, MetaCyc_GH1E_1720_MONOMER, CLB_3559, MetaCyc_GH1E_3524_MONOMER, CLB_2664, CLB_3277, CLB_3278, MetaCyc_GH1E_2816_MONOMER, MetaCyc_GH1E_3243_MONOMER, MetaCyc_GH1E_3244_MONOMER, CLB_3276, MetaCyc_GH1E_3242_MONOMER, CLB_3273, MetaCyc_GH1E_3239_MONOMER, CLB_3272, MetaCyc_GH1E_3238_MONOMER, CLB_2276, CLB_2386, CLB_3508, CLB_3544, CLB_3545, CLB_0168, MetaCyc_GH1E_158_MONOMER, CLB_0181, CLB_1502, CLB_2764, MetaCyc_GH1E_171_MONOMER, MetaCyc_GH1E_1481_MONOMER, MetaCyc_GH1E_2733_MONOMER, CLB_0237, CLB_2495, MetaCyc_GH1E_226_MONOMER, MetaCyc_GH1E_2464_MONOMER, CLB_0274, CLB_2850, MetaCyc_GH1E_2817_MONOMER, CLB_2910, MetaCyc_GH1E_38_MONOMER, MetaCyc_GH1E_172_MONOMER, MetaCyc_GH1E_284_MONOMER, MetaCyc_GH1E_2876_MONOMER, CLB_2010, MetaCyc_GH1E_1987_MONOMER, CLB_1799, CLB_1282, CLB_1287, CLB_3489, MetaCyc_GH1E_1263_MONOMER, MetaCyc_GH1E_1267_MONOMER, CLB_0129, CLB_0002, CLB_0042, CLB_0092, CLB_0299, CLB_2287, CLB_2932, CLB_3039, CLB_3430, CLB_0182, CLB_1264, CLB_3318, MetaCyc_GH1E_1245_MONOMER, CLB_0090, CLB_0172, MetaCyc_GH1E_162_MONOMER, CLB_1800, MetaCyc_GH1E_1776_MONOMER, CLB_0810, MetaCyc_GH1E_794_MONOMER, MetaCyc_GH1E_80_MONOMER, CLB_1199, CLB_3275, MetaCyc_GH1E_3241_MONOMER, CLB_1200, MetaCyc_GH1E_3240_MONOMER, MetaCyc_GH1E_2731_MONOMER